One subsystem of acIB2_SEED_model (celawson87/reverseEcology), a genome-scale metabolic model of an organism or community that the file does not name: 7 reactions and 6 genes.
The model file names no subsystems; reactions are grouped by the subsystem or pathway that their identifiers have in BiGG, VMH, KEGG or MetaCyc, so a group may be only a fragment of its pathway.

- 2,3-Dihydroxy-isovalerate => 3-Methyl-2-oxobutanoate + H2O in the cytosol_0. 2,3-Dihydroxy-3-methylbutanoate hydro-lyase (EC 4.2.1.9), encoded by acIB2-FNE-F8_CDS_3068.
- ATP + PAN <=> 4-phosphopantothenate + ADP in the cytosol_0. ATP:pantothenate 4'-phosphotransferase (EC 2.7.1.33), encoded by acIB2-FNE-F8_CDS_3387.
- L-Cysteine + 4-phosphopantothenate + CTP => PPi + (R)-4'-Phosphopantothenoyl-L-cysteine + CMP in the cytosol_0. phosphopantothenate-cysteine ligase (EC 6.3.2.5), encoded by acIB2-FNE-F8_CDS_2643 or acIB2-FNE-F8_CDS_2840.
- H+ + (R)-4'-Phosphopantothenoyl-L-cysteine => CO2 + Phosphopantetheine in the cytosol_0. N-[(R)-4'-Phosphopantothenoyl]-L-cysteine carboxy-lyase (EC 4.1.1.36), encoded by (acIB2-FNE-F8_CDS_2643 or acIB2-FNE-F8_CDS_2840) and (acIB2-FNE-F8_CDS_2643 or acIB2-FNE-F8_CDS_2840).
- ATP + Phosphopantetheine <=> Dephospho-CoA + PPi in the cytosol_0. ATP:pantetheine-4'-phosphate adenylyltransferase (EC 2.7.7.3), encoded by acIB2-FNE-F8_CDS_3441.
- Dephospho-CoA + ATP => CoA + ADP in the cytosol_0. ATP:dephospho-CoA 3'-phosphotransferase (EC 2.7.1.24), encoded by acIB2-FNE-F8_CDS_3651.
- ATP + L-Cysteine + 4-phosphopantothenate => AMP + PPi + (R)-4'-Phosphopantothenoyl-L-cysteine in the cytosol_0. 4 Phosphopantothenate L cysteine ligase (EC 6.3.2.5), encoded by acIB2-FNE-F8_CDS_2643 or acIB2-FNE-F8_CDS_2840.

Genes: acIB2-FNE-F8_CDS_3651, acIB2-FNE-F8_CDS_2643, acIB2-FNE-F8_CDS_2840, acIB2-FNE-F8_CDS_3068, acIB2-FNE-F8_CDS_3387, acIB2-FNE-F8_CDS_3441

Subsystem: Pantothenate and CoA biosynthesis